Lactobacillus plantarum strain CIP104448 (Tjmoutinho/Lactobacillus), a genome-scale metabolic model of Lactiplantibacillus plantarum: subsystems with one or two reactions
The model file names no subsystems; reactions are grouped by the subsystem or pathway that their identifiers have in BiGG, VMH, KEGG or MetaCyc, so a group may be only a fragment of its pathway.

Biosynthesis of siderophore group nonribosomal peptides
1. Isochorismate pyruvate-hydrolase (rxn02177_c), EC 3.3.2.1
   H2O + Isochorismate → Pyruvate + 2,3-Dihydroxy-2,3-dihydrobenzoate  (cytosol)
   Genes: 1590_._145_._peg_._86

Limonene and pinene degradation
1. trans-2-Methyl-5-isopropylhexa-2,5-dienal dehydrogenase (rxn04271_c), EC 1.2.1.-
   H2O + NAD + trans-2-Methyl-5-isopropylhexa-2,5-dienal ⇌ NADH + 2 H+ + trans-2-Methyl-5-isopropylhexa-2,5-dienoic acid  (cytosol)
   Genes: 1590_._145_._peg_._1533
2. cis-2-Methyl-5-isopropylhexa-2,5-dienal dehydrogenase (rxn04270_c), EC 1.2.1.-
   H2O + NAD + cis-2-Methyl-5-isopropylhexa-2,5-dienal ⇌ NADH + 2 H+ + cis-2-Methyl-5-isopropylhexa-2,5-dienoic acid  (cytosol)
   Genes: 1590_._145_._peg_._1533

S-adenosyl-L-methionine cycle I
1. S-ribosylhomocysteine lyase (rxn05958_c), EC 4.4.1.21
   S-Ribosylhomocysteine → Homocysteine + 4-5-dihydroxy-2-3-pentanedione  (cytosol)
   Genes: 1590_._145_._peg_._2799

superpathway of purines degradation in plants
1. Guanosine aminohydrolase (rxn01547_c), EC 3.5.4.15
   H2O + H+ + Guanosine ⇌ NH3 + Xanthosine  (cytosol)
   Genes: 1590_._145_._peg_._1520

homospermidine biosynthesis
1. Spermidine:putrescine 4-aminobutyltransferase (propane-1,3-diamine-forming) (rxn01405_c), EC 2.5.1.44, 2.5.1.45
   Putrescine + Spermidine ⇌ 1,3-Propanediamine + Homospermidine  (cytosol)
   Genes: 1590_._145_._peg_._2435

(aminomethyl)phosphonate degradation
1. diphosphate phosphohydrolase (rxn00001_c), EC 3.6.1.1
   H2O + PPi → 2 Phosphate + H+  (cytosol)
   Genes: 1590_._145_._peg_._814

Tropane, piperidine and pyridine alkaloid biosynthesis
1. Putrescine:putrescine 4-aminobutyltransferase (ammonia-forming) (rxn00015_c), EC 2.5.1.44
   2 Putrescine ⇌ NH3 + Homospermidine  (cytosol)
   Genes: 1590_._145_._peg_._2435

Taurine and hypotaurine metabolism
1. ATP:acetate phosphotransferase (rxn00225_c), EC 2.7.2.1, 2.7.2.15
   ATP + Acetate ⇌ ADP + Acetylphosphate  (cytosol)
   Genes: 1590_._145_._peg_._1654 or 1590_._145_._peg_._671 or 1590_._145_._peg_._889
2. acetyl-CoA:phosphate acetyltransferase (rxn00173_c), EC 2.3.1.8
   Phosphate + Acetyl-CoA ⇌ CoA + Acetylphosphate  (cytosol)
   Genes: 1590_._145_._peg_._2770

2-deoxy-D-glucose 6-phosphate degradation
1. 2-deoxy-D-gluconate 3-dehydrogenase (rxn02842_c), EC 1.1.1.125
   NAD + 2-Deoxy-D-gluconate ⇌ NADH + H+ + 3-Dehydro-2-deoxy-D-gluconate  (cytosol)
   Genes: 1590_._145_._peg_._2361

Inositol phosphate metabolism
1. 1D-myo-Inositol 1-phosphate phosphohydrolase (rxn00881_c), EC 3.1.3.25
   H2O + Inositol 1-phosphate → Phosphate + L-Inositol  (cytosol)
   Genes: 1590_._145_._peg_._495
2. 1D-myo-Inositol 4-phosphate phosphohydrolase (rxn00882_c), EC 3.1.3.25
   H2O + Inositol 4-phosphate → Phosphate + L-Inositol  (cytosol)
   Genes: 1590_._145_._peg_._495

pyruvate fermentation to opines
1. N-(D-1-carboxyethyl)-beta-alanine:NAD+ oxidoreductase (beta-alanine-forming) (rxn00655_c), EC 1.5.1.26
   H2O + NAD + beta-Alanopine ⇌ NADH + Pyruvate + H+ + beta-Alanine  (cytosol)
   Genes: 1590_._145_._peg_._788

L-proline biosynthesis II (from arginine)
1. L-Citrulline N5-carbamoyldihydrolase (rxn00465_c), EC 3.5.1.20
   H2O + 2 H+ + Citrulline ⇌ CO2 + NH3 + Ornithine  (cytosol)
   Genes: 1590_._145_._peg_._1358 or 1590_._145_._peg_._1534 or 1590_._145_._peg_._2261

poly(ribitol phosphate) wall teichoic acid biosynthesis I (B. subtilis)
1. UDP-N-acetyl-D-mannosamine:N-acetyl-beta-D-glucosaminyldiphosphoundecaprenol beta-1,4-N-acetylmannosaminyltransferase (rxn03852_c), EC 2.4.1.187
   UDP-N-acetyl-D-mannosamine + Undecaprenyl diphospho N-acetyl-glucosamine ⇌ UDP + N-Acetyl-beta-D-mannosaminyl-1,4-N-acetyl-D- glucosaminyldiphosphoundecaprenol  (cytosol)
   Genes: 1590_._145_._peg_._964

fructan biosynthesis
1. sucrose:sucrose 1'-beta-D-fructosyltransferase (rxn00012_c), EC 2.4.1.99
   2 Sucrose ⇌ D-Glucose + 1F-beta-D-Fructosylsucrose  (cytosol)
   Genes: 1590_._145_._peg_._2550 or 1590_._145_._peg_._3077 or 1590_._145_._peg_._963

glycerol degradation I
1. glycerol transport in/out via diffusion reversible (rxn05581_c)
   Glycerol [cytosol] ⇌ Glycerol [extracellular]
   Genes: 1590_._145_._peg_._1327 or 1590_._145_._peg_._1563 or 1590_._145_._peg_._1616 or 1590_._145_._peg_._2519 or 1590_._145_._peg_._2695

citrate lyase activation
1. ATP:3'-dephospho-CoA 5-triphosphoribosyltransferase (rxn09320_c), EC 2.4.2.52, 2.7.8.25
   ATP + Dephospho-CoA ⇌ Adenine + 2'-(5''-triphosphoribosyl)-3'-dephospho-CoA  (cytosol)
   Genes: 1590_._145_._peg_._2202

Clavulanic acid biosynthesis
1. rxn03762 (rxn03762_c), EC 2.5.1.66
   L-Arginine + Glyceraldehyde3-phosphate ⇌ Phosphate + H+ + L-N2-(2-Carboxyethyl)arginine  (cytosol)
   Genes: 1590_._145_._peg_._382 or 1590_._145_._peg_._701

Synthesis and degradation of ketone bodies
1. acetyl-CoA:acetoacetyl-CoA C-acetyltransferase (thioester-hydrolysing, carboxymethyl-forming) (rxn01454_c), EC 2.3.3.10, 4.1.3.5
   H2O + Acetyl-CoA + Acetoacetyl-CoA → CoA + H+ + HMG-CoA  (cytosol)
   Genes: 1590_._145_._peg_._1083

Arachidonic acid metabolism
1. Glutathione: 15-HPETE oxidoreductase (rxn04841_c), EC 1.11.1.9
   2 GSH + 15(S)-HPETE ⇌ H2O + Oxidized glutathione + 15(S)-HETE  (cytosol)
   Genes: 1590_._145_._peg_._1662
2. Glutathione: 5-HPETE oxidoreductase (rxn04840_c), EC 1.11.1.9
   2 GSH + 5(S)-HPETE ⇌ H2O + Oxidized glutathione + 5-HETE  (cytosol)
   Genes: 1590_._145_._peg_._1662

Ether lipid metabolism
1. rxn07261 (rxn07261_c), EC 2.7.8.1
   CMP + 2 H+ + Plasmenylethanolamine ⇌ CDPethanolamine + 1-Alkenyl-2-acylglycerol  (cytosol)
   Genes: 1590_._145_._peg_._454
2. CDPethanolamine:1-alkyl-2-acylglycerol ethanolaminephosphotransferase (rxn07100_c), EC 2.7.8.1
   CDPethanolamine + 1-Alkyl-2-acylglycerol ⇌ CMP + 2 H+ + 1-Alkyl-2-acylglycerophosphoethanolamine  (cytosol)
   Genes: 1590_._145_._peg_._454

Lipoic acid metabolism
1. ATP:lipoate adenylyltransferase (rxn07584_c), EC 2.7.7.63
   ATP + Lipoate ⇌ PPi + Lipoyl-AMP  (cytosol)
   Genes: 1590_._145_._peg_._2442 or 1590_._145_._peg_._2584

succinoglycan biosynthesis
1. UDP galactose:undecaprenyl-phosphate galactose phosphotransferase (rxn01119_c), EC 2.7.8.6
   UDP-galactose + Undecaprenylphosphate ⇌ UMP + alpha-D-Galactosyl-diphosphoundecaprenol  (cytosol)
   Genes: 1590_._145_._peg_._1115

Polycyclic aromatic hydrocarbon degradation
1. rxn03921 (rxn03921_c), EC 1.2.1.-
   H2O + NAD + 1-Hydroxy-2-naphthaldehyde ⇌ NADH + 2 H+ + 1-Hydroxy-2-naphthoate  (cytosol)
   Genes: 1590_._145_._peg_._1533
2. 2-formylbenzoate:NAD+ oxidoreductase (rxn03915_c), EC 1.2.1.78
   H2O + NAD + o-Formylbenzoic acid ⇌ NADH + 2 H+ + Phthalate  (cytosol)
   Genes: 1590_._145_._peg_._1533

Chloroalkane and chloroalkene degradation
1. trans-3-Chloro-2-propene-1-ol:NAD+ oxidoreductase (rxn14054_c), EC 1.1.1.1
   NAD + trans-3-Chloro-2-propene-1-ol ⇌ NADH + H+ + 3-Chloroallyl aldehyde  (cytosol)
   Genes: 1590_._145_._peg_._1881 or 1590_._145_._peg_._2339 or 1590_._145_._peg_._2450 or 1590_._145_._peg_._654 or 1590_._145_._peg_._91
2. cis-3-Chloro-2-propene-1-ol:NAD+ oxidoreductase (rxn14089_c), EC 1.1.1.1
   NAD + cis-3-Chloro-2-propene-1-ol ⇌ NADH + H+ + cis-3-Chloroallyl aldehyde  (cytosol)
   Genes: 1590_._145_._peg_._1881 or 1590_._145_._peg_._2339 or 1590_._145_._peg_._2450 or 1590_._145_._peg_._654 or 1590_._145_._peg_._91

Flavone and flavonol biosynthesis
1. S-Adenosyl-L-methionine:5,7,4'-trihydroxyflavone 4'-O-methyltransferase (rxn02548_c), EC 2.1.1.75
   S-Adenosyl-L-methionine + Apigenin ⇌ S-Adenosyl-homocysteine + H+ + Acacetin  (cytosol)
   Genes: 1590_._145_._peg_._119 or 1590_._145_._peg_._1999

Butanoate metabolism
1. (R)-Acetoin racemase (rxn02115_c), EC 5.1.2.4
   ACTN ⇌ (S)-Acetoin  (cytosol)
   Genes: 1590_._145_._peg_._54

rubber biosynthesis
1. Farnesyl diphosphate:Isopentenyl diphosphate farnesyl cistransferase (rxn03843_c), EC 2.5.1.-
   Isopentenyldiphosphate + Farnesyldiphosphate → PPi + H+ + trans,trans,cis-Geranylgeranyl diphosphate  (cytosol)
   Genes: 1590_._145_._peg_._1069

Nitrogen metabolism
1. nitrite:NADP+ oxidoreductase (rxn00572_c), EC 1.7.1.2, 1.7.1.3
   H2O + NADP + Nitrite ⇌ NADPH + H+ + Nitrate  (cytosol)
   Genes: 1590_._145_._peg_._2076

sophoraflavanone G biosynthesis
1. dimethylallyl-diphosphate:leachianone-G 2''-dimethylallyltransferase (rxn14090_c), EC 2.5.1.71
   DMAPP + Leachianone G ⇌ PPi + H+ + Sophoraflavanone G  (cytosol)
   Genes: 1590_._145_._peg_._15

galactitol degradation
1. galactitol-1-phosphate:NAD+ oxidoreductase (rxn03489_c), EC 1.1.1.251
   NAD + Galactitol 1-phosphate ⇌ NADH + L-Tagatose 6-phosphate  (cytosol)
   Genes: 1590_._145_._peg_._2126

glycerol degradation V
1. Phosphoenolpyruvate:glycerone phosphotransferase (rxn00745_c), EC 2.7.1.121
   Phosphoenolpyruvate + Glycerone ⇌ Pyruvate + Glycerone-phosphate  (cytosol)
   Genes: 1590_._145_._peg_._1615 or 1590_._145_._peg_._1615 or 1590_._145_._peg_._1614 or (1590_._145_._peg_._1612 or 1590_._145_._peg_._1613)

Fatty Acid Degradation
1. primary_alcohol:NAD+ oxidoreductase (rxn05871_c), EC 1.1.1.1, 1.1.1.71
   NAD + 1-Alcohol ⇌ NADH + H+ + RCHO  (cytosol)
   Genes: 1590_._145_._peg_._1881 or 1590_._145_._peg_._2339 or 1590_._145_._peg_._2450 or 1590_._145_._peg_._654 or 1590_._145_._peg_._91
2. Acetyl-CoA:acetyl-CoA C-acetyltransferase (rxn00178_c), EC 2.3.1.9
   2 Acetyl-CoA → CoA + Acetoacetyl-CoA  (cytosol)

heterolactic fermentation
1. rxn11040 (rxn11040_c), EC 1.1.1.343, 1.1.1.44
   NAD + 6-Phospho-D-gluconate ⇌ NADH + CO2 + D-Ribulose5-phosphate  (cytosol)
   Genes: 1590_._145_._peg_._1749 or 1590_._145_._peg_._2258

ATP biosynthesis
1. F(1)-ATPase (rxn10042_c), EC 3.6.3.14, 7.1.2.2
   ADP [cytosol] + Phosphate [cytosol] + 4 H+ [extracellular] ⇌ H2O [cytosol] + ATP [cytosol] + 3 H+ [cytosol]
   Genes: 1590_._145_._peg_._697 and 1590_._145_._peg_._698 and 1590_._145_._peg_._699 and 1590_._145_._peg_._700

D-Alanine metabolism
1. alanine racemase (rxn00283_c), EC 5.1.1.1
   L-Alanine ⇌ D-Alanine  (cytosol)
   Genes: 1590_._145_._peg_._1369 or 1590_._145_._peg_._3052
2. D-AlanineD-Alanine ligase (ADP-forming) (rxn00851_c), EC 6.3.2.4
   ATP + 2 D-Alanine → ADP + Phosphate + H+ + Ala-Ala  (cytosol)

Caprolactam degradation
1. Cyclohexylamine:oxygen oxidoreductase (deaminating) (rxn01600_c), EC 1.4.3.12
   H2O + O2 + Cyclohexanamine ⇌ NH3 + H2O2 + Cyclohexanone  (cytosol)
   Genes: 1590_._145_._peg_._3211

Lipopolysaccharide biosynthesis
1. CTP:3-deoxy-D-manno-octulosonate cytidylyltransferase (rxn02405_c), EC 2.7.7.38
   CTP + KDO → PPi + H+ + CMP-KDO  (cytosol)
   Genes: 1590_._145_._peg_._1068

superpathway of methylglyoxal degradation
1. D-lactate dehydrogenase (rxn08783_c), EC 1.1.-.-, 1.1.2.4, 1.1.5.-
   D-Lactate + Ubiquinone-8 → Pyruvate + Ubiquinol-8  (cytosol)
   Genes: 1590_._145_._peg_._1075 or 1590_._145_._peg_._247 or 1590_._145_._peg_._2663

aerobic respiration I (cytochrome c)
1. dihydronicotinamide adenine dinucleotide-coenzyme Q reductase (rxn08975_c), EC 1.6.5.2, 1.6.5.3, 1.6.5.9
   NADH + H+ + Ubiquinone-8 → NAD + Ubiquinol-8  (cytosol)
   Genes: 1590_._145_._peg_._668

dibenzothiophene desulfurization
1. 2'-hydroxybiphenyl-2-sulfinate sulfohydrolase (rxn05060_c), EC 3.13.1.3
   H2O + 2'-Hydroxybiphenyl-2-sulfinate ⇌ Sulfite + 2-Biphenylol  (cytosol)
   Genes: 1590_._145_._peg_._1619 or 1590_._145_._peg_._1634 or 1590_._145_._peg_._1637

lactose degradation II
1. 3-Ketolactose galactohydrolase (rxn03273_c), EC 3.2.1.23
   H2O + 3-Ketolactose ⇌ beta-D-Glucose + 3-Keto-beta-D-galactose  (cytosol)
   Genes: 1590_._145_._peg_._2840 or 1590_._145_._peg_._398

Carotenoid biosynthesis
1. violaxanthin-neoxanthin isomerase (epoxide-opening) (rxn04757_c), EC 5.3.99.9
   Violaxanthin ⇌ Neoxanthin  (cytosol)
   Genes: 1590_._145_._peg_._1911 or 1590_._145_._peg_._939
2. violaxanthin-neoxanthin isomerase (epoxide-opening) (rxn04760_c), EC 5.3.99.9
   9'-cis-Neoxanthin ⇌ 9-cis-Violaxanthin  (cytosol)
   Genes: 1590_._145_._peg_._1911 or 1590_._145_._peg_._939

Cyanoamino acid metabolism
1. (Z)-phenylacetaldehyde-oxime hydro-lyase (rxn07454_c), EC 4.99.1.7
   (Z)-Phenylacetaldehyde oxime ⇌ H2O + Benzyl cyanide  (cytosol)
   Genes: 1590_._145_._peg_._1369

ophiobolin F biosynthesis
1. geranylgeranyl-diphosphate:isopentenyl-diphosphate transtransferase (rxn05287_c), EC 2.5.1.81
   Isopentenyldiphosphate + Geranylgeranyl diphosphate → PPi + H+ + pendp  (cytosol)
   Genes: (1590_._145_._peg_._1289 or 1590_._145_._peg_._1444) or 1590_._145_._peg_._1445

Metabolism of xenobiotics by cytochrome P450
1. Trichloroethanol:NAD+ oxidoreductase (rxn04908_c), EC 1.1.1.1
   NADH + H+ + Chloral hydrate ⇌ H2O + NAD + Trichloroethanol  (cytosol)
   Genes: 1590_._145_._peg_._1881 or 1590_._145_._peg_._2339 or 1590_._145_._peg_._2450 or 1590_._145_._peg_._654 or 1590_._145_._peg_._91

Ascorbate and aldarate metabolism
1. rxn07493 (rxn07493_c), EC 2.7.7.-, 2.7.7.69
   Phosphate + H+ + GDP-L-galactose ⇌ GDP + L-Galactose 1-phosphate  (cytosol)
   Genes: 1590_._145_._peg_._784

Glycosphingolipid biosynthesis - ganglio series
1. CMP-N-acetylneuraminate:alpha-N-acetylneuraminyl-2,3-beta-D-galactoside alpha-2,8-N-acetylneuraminyltransferase (rxn06735_c), EC 2.4.99.8
   CMP-N-acetylneuraminate + GM3 ⇌ CMP + H+ + GD3  (cytosol)
   Genes: 1590_._145_._peg_._36
2. D-Galactosyl-N-acetyl-D-galactosaminyl-(N-acetylneuraminyl)-D- galactosyl-D-glucosylceramide galactohydrolase (rxn11612_c), EC 3.2.1.23
   H2O + GM1 ⇌ Galactose + GM2  (cytosol)
   Genes: 1590_._145_._peg_._2840 or 1590_._145_._peg_._398

Benzoate degradation
1. 4-Carboxymuconolactone carboxy-lyase (rxn02483_c), EC 4.1.1.44
   H+ + 4-Carboxymuconolactone → CO2 + 3-oxoadipate-enol-lactone  (cytosol)
   Genes: 1590_._145_._peg_._1929 or 1590_._145_._peg_._2469
2. 4-hydroxybenzoate,NADPH:oxygen oxidoreductase (1-hydroxylating, decarboxylating) (rxn00963_c), EC 1.14.13.64
   H2O + NADP + CO2 + Quinol → NADPH + O2 + 2 H+ + 4-Hydroxybenzoate  (cytosol)

L-methionine salvage from L-homocysteine
1. S-methylmethionine homocysteine transmethylase (rxn08703_c), EC 2.1.1.10
   Homocysteine + S-Methyl-L-methionine ⇌ 2 L-Methionine + H+  (cytosol)
   Genes: 1590_._145_._peg_._3139

Zeatin biosynthesis
1. 2-Isopentenyl-diphosphate:ATP delta2-isopentenyltransferase (rxn07841_c), EC 2.5.1.-, 2.5.1.112
   ATP + DMAPP ⇌ PPi + H+ + Isopentenyl-ATP  (cytosol)
   Genes: 1590_._145_._peg_._2097
2. 2-Isopentenyl-diphosphate:ADP delta2-isopentenyltransferase (rxn07842_c), EC 2.5.1.-, 2.5.1.112
   ADP + DMAPP ⇌ PPi + H+ + Isopentenyl-ADP  (cytosol)
   Genes: 1590_._145_._peg_._2097

L-lysine biosynthesis V
1. rxn04658 (rxn04658_c), EC 1.2.1.-
   NADPH + H+ + N2-Acetyl-L-aminoadipyl-delta-phosphate → NADP + Phosphate + N2-Acetyl-L-aminoadipate semialdehyde  (cytosol)
   Genes: 1590_._145_._peg_._1533

Sesquiterpenoid and triterpenoid biosynthesis
1. (2E,6E)-farnesyl-diphosphate lyase [(3E,6E)-alpha-farnesene-forming] (rxn14294_c), EC 4.2.3.46
   Farnesyldiphosphate ⇌ PPi + H+ + alpha-Farnesene  (cytosol)
   Genes: 1590_._145_._peg_._1056

superpathway of cytosolic glycolysis (plants), pyruvate dehydrogenase and TCA cycle
1. 2-Oxoglutarate dehydrogenase complex (rxn08094_c), EC 1.2.1.M9, 1.2.4.2, 1.8.1.4
   NAD + CoA + 2-Oxoglutarate ⇌ NADH + CO2 + Succinyl-CoA  (cytosol)
   Genes: 1590_._145_._peg_._2848

Drug metabolism - other enzymes
1. 5-fluorouridine monophosphate:diphosphate phospho-alpha-D-ribosyl-transferase (rxn11759_c), EC 2.4.2.10
   PRPP + 5-FU ⇌ PPi + 5-Fluorouridine monophosphate  (cytosol)
   Genes: 1590_._145_._peg_._2593
2. 5'-deoxy-5-fluorocytidine aminohydrolase (rxn11749_c), EC 3.5.4.5
   H2O + H+ + 5'-Deoxy-5-fluorocytidine ⇌ NH3 + Doxifluridine  (cytosol)
   Genes: 1590_._145_._peg_._33

Styrene degradation
1. AMID5 (rxn03839_c), EC 3.5.1.4
   H2O + Acrylamide → NH3 + Acrylate  (cytosol)
   Genes: 1590_._145_._peg_._336

C5-Branched dibasic acid metabolism
1. methyloxaloacetate carboxy-lyase (2-oxobutanoate-forming) (rxn00736_c), EC 4.1.1.3
   CO2 + 2-Oxobutyrate ⇌ H+ + Methyloxaloacetate  (cytosol)
   Genes: 1590_._145_._peg_._153

Tyrosine metabolism
1. 4-Hydroxyphenylpyruvate:oxygen oxidoreductase (decarboxylating) (rxn00033_c), EC 1.2.3.13
   O2 + 2 p-hydroxyphenylpyruvate ⇌ 2 CO2 + 2 4-Hydroxyphenylacetate  (cytosol)
   Genes: 1590_._145_._peg_._2431 or 1590_._145_._peg_._266 or 1590_._145_._peg_._267 or 1590_._145_._peg_._269 or 1590_._145_._peg_._270
2. 3,4-Dihydroxyphenylethyleneglycol:NAD+ oxidoreductase (rxn03333_c), EC 1.1.1.1
   NAD + 3,4-Dihydroxyphenylethyleneglycol ⇌ NADH + H+ + 3,4-Dihydroxymandelaldehyde  (cytosol)
   Genes: 1590_._145_._peg_._1881 or 1590_._145_._peg_._2339 or 1590_._145_._peg_._2450 or 1590_._145_._peg_._654 or 1590_._145_._peg_._91

sedoheptulose bisphosphate bypass
1. ATP:Sedoheptulose 7-phosphate 1-phosphotransferase (rxn01343_c), EC 2.7.1.11
   ATP + Sedoheptulose7-phosphate ⇌ ADP + H+ + Sedoheptulose 1,7-bisphosphate  (cytosol)
   Genes: 1590_._145_._peg_._1188 or (1590_._145_._peg_._1405 or 1590_._145_._peg_._3164)

pentose phosphate pathway (oxidative branch) I
1. D-glucose-6-phosphate:NADP+ 1-oxidoreductase (rxn00604_c), EC 1.1.1.363, 1.1.1.49
   NADP + D-glucose-6-phosphate ⇌ NADPH + H+ + 6-phospho-D-glucono-1-5-lactone  (cytosol)
   Genes: 1590_._145_._peg_._2626

superpathway of pentose and pentitol degradation
1. D-Arabinonate hydro-lyase (rxn02172_c), EC 4.2.1.5
   D-Arabinonate ⇌ H2O + 2-Dehydro-3-deoxy-D-xylonate  (cytosol)
   Genes: 1590_._145_._peg_._1591

enterobacterial common antigen biosynthesis
1. UDP-N-acetyl-D-glucosamine:undecaprenyl-phosphate N-acetyl-D-glucosamine phosphotransferase (rxn08040_c), EC 2.7.8.33
   UDP-N-acetylglucosamine + Undecaprenylphosphate → UMP + Undecaprenyl diphospho N-acetyl-glucosamine  (cytosol)

L-isoleucine degradation I
1. (S)-3-methyl-2-oxopentanoate:NAD+ 2-oxidoreductase (CoA-methylbutanoylating) (rxn02269_c), EC 1.2.1.-, 1.2.1.25
   NAD + CoA + 3MOP → NADH + CO2 + 2-Methylbutyryl-CoA  (cytosol)

superpathway of ergosterol biosynthesis I
1. Squalene synthase (rxn04147_c), EC 2.5.1.21
   NADP + 2 PPi + H+ + Supraene → NADPH + 2 Farnesyldiphosphate  (cytosol)

L-leucine degradation I
1. 4-methyl-2-oxopentanoate:NAD+ oxidoreductase (CoA-mehtylpropanoylating) (rxn01207_c), EC 1.2.1.25
   NAD + CoA + 4MOP → NADH + CO2 + Isovaleryl-CoA  (cytosol)